One subsystem of AGORA2 Bacteroides sartorii dnLKV3, a genome-scale metabolic model of Bacteroides sartorii dnLKV3, version 2.01: 22 reactions and 12 genes.

- (R)-2,3-Dihydroxy-3-methylpentanoate + Nicotinamide adenine dinucleotide phosphate <-> (R)-3-Hydroxy-3-methyl-2-oxopentanoate + proton + Nicotinamide adenine dinucleotide phosphate - reduced in the cytosol. (R)-2,3-Dihydroxy-3-methylpentanoate:NADP+ oxidoreductase (EC 1.1.1.86), encoded by C802_RS10630. MetaNetX MNXR83171.
- (S)-2-Aceto-2-hydroxybutanoate <-> (R)-3-Hydroxy-3-methyl-2-oxopentanoate in the cytosol. (S)-2-Aceto-2-hydroxybutanoate isomerase (EC 1.1.1.86, 5.4.99.3), encoded by C802_RS10630. MetaNetX MNXR76597.
- (R)-2,3-Dihydroxy-3-methylbutanoate -> 3-methyl-2-oxobutanoate + Water in the cytosol. dihydroxy-acid dehydratase (2,3-dihydroxy-3-methylbutanoate) (EC 4.2.1.9), encoded by C802_RS10650. MetaNetX MNXR68691.
- 3-Carboxy-3-hydroxy-4-methylpentanoate + Coenzyme A + proton <-> 3-methyl-2-oxobutanoate + Acetyl-CoA + Water in the cytosol. 3-methyl-2-oxobutanoate synthase (EC 2.3.3.13, 4.1.3.12), encoded by C802_RS04835. MetaNetX MNXR3135.
- 2-Oxoglutarate + L-valine <-> 3-methyl-2-oxobutanoate + L-glutamate in the cytosol. Valine Transaminase (EC 2.6.1.42, 2.6.1.6), encoded by C802_RS04310. KEGG R01214; MetaNetX MNXR96230.
- 2-Oxoglutarate + L-isoleucine <-> 3-methyl-2-oxopentanoate + L-glutamate in the cytosol. Isoleucine Transaminase (EC 2.6.1.42), encoded by C802_RS04310. Rhea 24804; KEGG R02199; MetaNetX MNXR96228.
- 3-methyl-2-oxopentanoate + Coenzyme A + Nicotinamide adenine dinucleotide -> 2-methylbutanoyl-CoA(4-) + Carbon dioxide + Nicotinamide adenine dinucleotide - reduced in the cytosol. 2-oxoisovalerate dehydrogenase (acylating; 3-methyl-2-oxopentanoate) (EC 1.2.1.25), no gene assigned. MetaNetX MNXR79602.
- 2-Oxoglutarate + L-leucine <-> 4-methyl-2-oxopentanoate + L-glutamate in the cytosol. Leucine Transaminase (EC 2.6.1.42, 2.6.1.6, 2.6.1.67), encoded by C802_RS04310. Rhea 18324; KEGG R01090; MetaNetX MNXR96229.
- 4-methyl-2-oxopentanoate + Coenzyme A + Nicotinamide adenine dinucleotide <-> Carbon dioxide + Isovaleryl-CoA + Nicotinamide adenine dinucleotide - reduced in the cytosol. 2-oxoisovalerate dehydrogenase (acylating; 4-methyl-2-oxopentaoate) (EC 1.2.1.25), no gene assigned. MetaNetX MNXR3955.
- (R)-2,3-Dihydroxy-3-methylpentanoate -> 3-methyl-2-oxopentanoate + Water in the cytosol. Dihydroxy-acid dehydratase (2,3-dihydroxy-3-methylpentanoate) (EC 4.2.1.9), encoded by C802_RS10650. MetaNetX MNXR79704.
- 3-Carboxy-2-hydroxy-4-methylpentanoate + Nicotinamide adenine dinucleotide <-> 3-Carboxy-4-methyl-2-oxopentanoate + proton + Nicotinamide adenine dinucleotide - reduced in the cytosol. 3-isopropylmalate dehydrogenase (EC 1.1.1.85), encoded by C802_RS04815. MetaNetX MNXR3132.
- 3-Carboxy-2-hydroxy-4-methylpentanoate <-> 2-Isopropylmaleate + Water in the cytosol. 3-isopropylmalate dehydratase (EC 4.2.1.33), encoded by C802_RS04825 or C802_RS04830 or (C802_RS04825 and C802_RS04830). MetaNetX MNXR3134.
- 2-Isopropylmaleate + Water <-> 3-Carboxy-3-hydroxy-4-methylpentanoate in the cytosol. 2-isopropylmalate hydratase (EC 4.2.1.33), encoded by C802_RS04825 or C802_RS04830 or (C802_RS04825 and C802_RS04830). MetaNetX MNXR3133.
- (R)-2,3-Dihydroxy-3-methylbutanoate + Nicotinamide adenine dinucleotide phosphate <-> (S)-2-Acetolactate + proton + Nicotinamide adenine dinucleotide phosphate - reduced in the cytosol. ketol-acid reductoisomerase (2,3-dihydroxy-3-methylbutanoate) (EC 1.1.1.86), encoded by C802_RS10630. MetaNetX MNXR69294.
- (S)-2-Acetolactate + Thiamine diphosphate <-> Hydroxy ethyl Thiamin diphosphate + Pyruvate in the cytosol. 2-Acetolactate pyruvate-lyase (carboxylating) (EC 2.2.1.6), encoded by C802_RS10645 and C802_RS10640. MetaNetX MNXR70454.
- 2-Oxobutanoate + Hydroxy ethyl Thiamin diphosphate <-> (S)-2-Aceto-2-hydroxybutanoate + Thiamine diphosphate in the cytosol. (S)-2-Aceto-2-hydroxybutanoate pyruvate-lyase (carboxylating) (EC 2.2.1.6), encoded by C802_RS10640 and C802_RS10645. MetaNetX MNXR79679.
- proton + Pyruvate + Thiamine diphosphate -> Carbon dioxide + Hydroxy ethyl Thiamin diphosphate in the cytosol. pyruvatethiamin diphosphate acetaldehydetransferase (EC 2.2.1.6), encoded by C802_RS10645 and C802_RS10640. MetaNetX MNXR73600.
- (S)-2-Acetolactate <-> 2-Oxo-3-hydroxyisovalerate in the cytosol. (S)-2-Acetolactate isomerase (EC 5.4.99.3, 1.1.1.86), encoded by C802_RS10630. MetaNetX MNXR74397.
- (R)-2,3-Dihydroxy-3-methylbutanoate + Nicotinamide adenine dinucleotide phosphate <-> 2-Oxo-3-hydroxyisovalerate + proton + Nicotinamide adenine dinucleotide phosphate - reduced in the cytosol. ketol-acid reductoisomerase (2,3-dihydroxy-3-methylbutanoate) (EC 1.1.1.86), encoded by C802_RS10630. MetaNetX MNXR74267.
- 2 Water + 3 L-leucine -> Carbon dioxide + 2 Isocaproate + Isovalerate, 3-Methylbutanoate + 3 Ammonium in the cytosol. Leucine oxidation by gut bacteria, no gene assigned.
- proton + (S)-methylmalonyl-CoA(5-) -> Carbon dioxide + Propanoyl-CoA in the cytosol. Methylmalonyl Coenzyme A Decarboxylase (EC 4.1.1.9), encoded by (C802_RS10930 or C802_RS10620) or C802_RS10915. MetaNetX MNXR74464.
- 4 Water + 5 L-valine -> Carbon dioxide + proton + 6 Isobutyrate, 2-Methylpropanoate + 5 Ammonium in the cytosol. Valine oxidation by gut bacteria, no gene assigned.

Genes: C802_RS10630, C802_RS04835, C802_RS10640, C802_RS10645, C802_RS10650, C802_RS04310, C802_RS04815, C802_RS04825, C802_RS04830, C802_RS10930, C802_RS10620, C802_RS10915

Subsystem: Valine, leucine, and isoleucine metabolism